Pathway: Nucleotide metabolism - Methylorubrum sp. GM97
KEGG pathway metq01232
Organism: Methylorubrum sp. GM97 (Prokaryotes > Bacteria > Alphaproteobacteria > Methylorubrum)
Derived from the reference map by orthology, which does not show that the pathway is active here.
Only part of this genome's gene assignments is listed here.
Class: Pathway map

[Pyrimidine ribonucleotide biosynthesis, UMP => UDP/UTP,CDP/CTP (module M00052, complete in this genome)]
Step 1: UMP <=> UDP. ATP + UMP <=> ADP + UDP (R00158, EC 2.7.4.22). Catalysed by uridylate kinase: pyrH (MSPGM_20540).
Step 2: UDP <=> UTP. ATP + UDP <=> ADP + UTP (R00156, EC 2.7.4.6). Catalysed by nucleoside-diphosphate kinase: ndk (MSPGM_19920).
Step 3: UTP => CTP. ATP + UTP + Ammonia <=> ADP + Orthophosphate + CTP (R00571, EC 6.3.4.2). Catalysed by CTP synthase: pyrG (MSPGM_47840). Alternatively: ATP + UTP + L-Glutamine + H2O <=> ADP + Orthophosphate + CTP + L-Glutamate (R00573, EC 6.3.4.2). Catalysed by CTP synthase: pyrG.
Step 4: CTP <=> CDP. ATP + CDP <=> ADP + CTP (R00570, EC 2.7.4.6). Catalysed by nucleoside-diphosphate kinase: ndk.

[Adenine ribonucleotide biosynthesis, IMP => ADP,ATP (module M00049, complete in this genome)]
Step 1: IMP => N6-(1,2-Dicarboxyethyl)-AMP. GTP + IMP + L-Aspartate <=> GDP + Orthophosphate + N6-(1,2-Dicarboxyethyl)-AMP (R01135, EC 6.3.4.4). Catalysed by adenylosuccinate synthase: purA (MSPGM_08460).
Step 2: N6-(1,2-Dicarboxyethyl)-AMP => AMP. N6-(1,2-Dicarboxyethyl)-AMP <=> Fumarate + AMP (R01083, EC 4.3.2.2). Catalysed by adenylosuccinate lyase: purB (MSPGM_08430).
Step 3: AMP <=> ADP. ATP + AMP <=> 2 ADP (R00127, EC 2.7.4.3). Catalysed by adenylate kinase: adk (MSPGM_21620).
Step 4: ADP <=> ATP. ATP + NDP <=> ADP + Nucleoside triphosphate (R00331, EC 2.7.4.6). Catalysed by nucleoside-diphosphate kinase: ndk.

[Deoxyribonucleotide biosynthesis, ADP/GDP/CDP/UDP => dATP/dGTP/dCTP/dUTP (module M00053, partly present)]
Step 1: ADP => dADP. dADP + Thioredoxin disulfide + H2O <=> Thioredoxin + ADP (R02017, EC 1.17.4.1). Catalysed by ribonucleoside-diphosphate reductase alpha chain: nrdJ (MSPGM_09520).
Step 2: dADP <=> dATP. ATP + dADP <=> ADP + dATP (R01137, EC 2.7.4.6). Catalysed by nucleoside-diphosphate kinase: ndk.
Step 3: New starting compound: GDP => dGDP. dGDP + Thioredoxin disulfide + H2O <=> GDP + Thioredoxin (R02019, EC 1.17.4.1). Catalysed by ribonucleoside-diphosphate reductase alpha chain: nrdJ.
Step 4: dGDP <=> dGTP. ATP + dGDP <=> ADP + dGTP (R01857, EC 2.7.4.6). Catalysed by nucleoside-diphosphate kinase: ndk.
Step 5: New starting compound: CDP => dCDP. dCDP + Thioredoxin disulfide + H2O <=> Thioredoxin + CDP (R02024, EC 1.17.4.1). Catalysed by ribonucleoside-diphosphate reductase alpha chain: nrdJ.
Step 6: dCDP <=> dCTP. ATP + dCDP <=> ADP + dCTP (R02326, EC 2.7.4.6). Catalysed by nucleoside-diphosphate kinase: ndk.
Step 7: New starting compound: UDP <=> dUDP. dUDP + Thioredoxin disulfide + H2O <=> Thioredoxin + UDP (R02018, EC 1.17.4.1). Catalysed by ribonucleoside-diphosphate reductase alpha chain: nrdJ.
Step 8: dUDP <=> dUTP. ATP + dUDP <=> ADP + dUTP (R02331, EC 2.7.4.6). Catalysed by nucleoside-diphosphate kinase: ndk.

[Pyrimidine deoxyribonucleotide biosynthesis, UDP => dTTP (module M00938, partly present)]
Step 1: UDP <=> dUDP. Reaction R02018 (nrdJ), as in step 7 of module M00053.
Step 2: dUDP <=> dUTP. Reaction R02331 (ndk), as in step 8 of module M00053.
Step 3: dUTP => dUMP. dUTP + H2O <=> dUMP + Diphosphate (R02100, EC 3.6.1.23). Catalysed by dUTP diphosphatase: dut (MSPGM_14520).
Step 4: dUMP => dTMP. dUMP + 5,10-Methylenetetrahydrofolate <=> Dihydrofolate + dTMP (R02101, EC 2.1.1.45). Catalysed by thymidylate synthase: thyA (MSPGM_26110). Alternatively: 5,10-Methylenetetrahydrofolate + dUMP + NADPH + H+ <=> Tetrahydrofolate + dTMP + NADP+ (R06613, EC 2.1.1.148). Catalysed by thymidylate synthase (FAD): thyX (MSPGM_01470).
Step 5: dTMP => dTDP. ATP + dTMP <=> ADP + dTDP (R02094, EC 2.7.4.9). Catalysed by dTMP kinase: tmk (MSPGM_41930).
Step 6: dTDP <=> dTTP. ATP + dTDP <=> ADP + dTTP (R02093, EC 2.7.4.6). Catalysed by nucleoside-diphosphate kinase: ndk.

[Guanine ribonucleotide biosynthesis, IMP => GDP,GTP (module M00050, partly present)]
Step 1: IMP => Xanthosine 5'-phosphate. IMP + NAD+ + H2O <=> Xanthosine 5'-phosphate + NADH + H+ (R01130, EC 1.1.1.205). Catalysed by IMP dehydrogenase: guaB (MSPGM_29000).
Step 2: Xanthosine 5'-phosphate => GMP. Reaction R01230 or R01231.
Step 3: GMP <=> GDP. ATP + GMP <=> ADP + GDP (R00332, EC 2.7.4.8). Catalysed by guanylate kinase: gmk (MSPGM_19800).
Step 4: GDP <=> GTP. ATP + GDP <=> ADP + GTP (R00330, EC 2.7.4.6). Catalysed by nucleoside-diphosphate kinase: ndk.

[Guanine ribonucleotide degradation, GMP => Urate (module M00959, partly present)]
Step 1: GMP => Guanosine. GMP + H2O <=> Guanosine + Orthophosphate (R01227, EC 3.1.3.5). Catalysed by 5'/3'-nucleotidase: surE (MSPGM_42350).
Step 2: Guanosine <=> Guanine. Guanosine + Orthophosphate <=> Guanine + alpha-D-Ribose 1-phosphate (R02147, EC 2.4.2.1). Catalysed by purine-nucleoside phosphorylase: deoD (MSPGM_29250).
Step 3: Guanine => Xanthine. Reaction R01676.
Step 4: Xanthine => Urate. Xanthine + NAD+ + H2O <=> Urate + NADH + H+ (R02103, EC 1.17.1.4). Catalysed by xanthine dehydrogenase YagR molybdenum-binding subunit: MSPGM_36520; xanthine dehydrogenase YagS FAD-binding subunit: MSPGM_06800.

[Further reactions]
  IMP => Inosine. IMP + H2O <=> Inosine + Orthophosphate (R01126, EC 3.1.3.5). Catalysed by 5'/3'-nucleotidase: surE.
  AMP => Adenosine. AMP + H2O <=> Adenosine + Orthophosphate (R00183, EC 3.1.3.5). Catalysed by 5'/3'-nucleotidase: surE.
  Inosine <=> Hypoxanthine. Inosine + Orthophosphate <=> Hypoxanthine + alpha-D-Ribose 1-phosphate (R01863, EC 2.4.2.1). Catalysed by purine-nucleoside phosphorylase: deoD.
  Hypoxanthine => Xanthine. Hypoxanthine + NAD+ + H2O <=> Xanthine + NADH + H+ (R01768, EC 1.17.1.4). Catalysed by xanthine dehydrogenase YagR molybdenum-binding subunit: MSPGM_36520; xanthine dehydrogenase YagS FAD-binding subunit: MSPGM_06800.
  AMP => Adenine. AMP + H2O <=> Adenine + D-Ribose 5-phosphate (R00182, EC 3.2.2.4). Catalysed by AMP nucleosidase: amn (MSPGM_06040).
  Adenine <=> AMP. AMP + Diphosphate <=> Adenine + 5-Phospho-alpha-D-ribose 1-diphosphate (R00190, EC 2.4.2.7). Catalysed by adenine phosphoribosyltransferase: apt (MSPGM_04950).
  Adenine => Hypoxanthine. Adenine + H2O <=> Hypoxanthine + Ammonia (R01244, EC 3.5.4.2). Catalysed by adenine deaminase: ade1 (MSPGM_34010).
  dGTP => Deoxyguanosine. dGTP + H2O <=> Deoxyguanosine + Triphosphate (R01856, EC 3.1.5.1). Catalysed by dGTPase: MSPGM_33620.
  dGMP => Deoxyguanosine. dGMP + H2O <=> Deoxyguanosine + Orthophosphate (R01968, EC 3.1.3.5, 3.1.3.89). Catalysed by 5'/3'-nucleotidase: surE; 5'-nucleotidase: MSPGM_43110.
  Deoxyguanosine <=> Guanine. Deoxyguanosine + Orthophosphate <=> Guanine + 2-Deoxy-D-ribose 1-phosphate (R01969, EC 2.4.2.1). Catalysed by purine-nucleoside phosphorylase: deoD.
  dGMP <=> dGDP. ATP + dGMP <=> ADP + dGDP (R02090, EC 2.7.4.8). Catalysed by guanylate kinase: gmk.
  Uracil => UMP. UMP + Diphosphate <=> Uracil + 5-Phospho-alpha-D-ribose 1-diphosphate (R00966, EC 2.4.2.9). Catalysed by uracil phosphoribosyltransferase: upp (MSPGM_14760).
  UMP => Uridine. UMP + H2O <=> Uridine + Orthophosphate (R00963, EC 3.1.3.5). Catalysed by 5'/3'-nucleotidase: surE.
  CMP => Cytidine. CMP + H2O <=> Cytidine + Orthophosphate (R00511, EC 3.1.3.5). Catalysed by 5'/3'-nucleotidase: surE.
  CMP <=> CDP. ATP + CMP <=> ADP + CDP (R00512, EC 2.7.4.25). Catalysed by CMP/dCMP kinase: cmk (MSPGM_21090).
  Cytidine => Uridine. Cytidine + H2O <=> Uridine + Ammonia (R01878, EC 3.5.4.5). Catalysed by cytidine deaminase: cdd (MSPGM_29260).
  dUMP => dUDP. ATP + dUMP <=> ADP + dUDP (R02098, EC 2.7.4.9). Catalysed by dTMP kinase: tmk.
  dUMP => Deoxyuridine. dUMP + H2O <=> Deoxyuridine + Orthophosphate (R02102, EC 3.1.3.5, 3.1.3.89). Catalysed by 5'/3'-nucleotidase: surE; 5'-nucleotidase: MSPGM_43110.
  dCMP => Deoxycytidine. dCMP + H2O <=> Deoxycytidine + Orthophosphate (R01664, EC 3.1.3.5, 3.1.3.89). Catalysed by 5'/3'-nucleotidase: surE; 5'-nucleotidase: MSPGM_43110.
  dCMP <=> dCDP. ATP + dCMP <=> ADP + dCDP (R01665, EC 2.7.4.25). Catalysed by CMP/dCMP kinase: cmk.
  Deoxycytidine => Deoxyuridine. Deoxycytidine + H2O <=> Deoxyuridine + Ammonia (R02485, EC 3.5.4.5). Catalysed by cytidine deaminase: cdd.
  dTMP => Thymidine. dTMP + H2O <=> Thymidine + Orthophosphate (R01569, EC 3.1.3.5, 3.1.3.89). Catalysed by 5'/3'-nucleotidase: surE; 5'-nucleotidase: MSPGM_43110.
  Thymidine <=> Thymine. Thymidine + Orthophosphate <=> Thymine + 2-Deoxy-D-ribose 1-phosphate (R01570, EC 2.4.2.4). Catalysed by thymidine phosphorylase: deoA (MSPGM_29230).
  Adenosine <=> Adenine. Adenosine + Orthophosphate <=> Adenine + alpha-D-Ribose 1-phosphate (R01561, EC 2.4.2.1). Catalysed by purine-nucleoside phosphorylase: deoD.
  Xanthosine 5'-phosphate => Xanthosine. Xanthosine 5'-phosphate + H2O <=> Xanthosine + Orthophosphate (R02719, EC 3.1.3.5). Catalysed by 5'/3'-nucleotidase: surE.
  Xanthosine <=> Xanthine. Xanthosine + Orthophosphate <=> Xanthine + alpha-D-Ribose 1-phosphate (R02297, EC 2.4.2.1). Catalysed by purine-nucleoside phosphorylase: deoD.
  dIDP <=> dITP. ATP + dIDP <=> ADP + dITP (R03530, EC 2.7.4.6). Catalysed by nucleoside-diphosphate kinase: ndk.
  2'-Deoxyinosine 5'-phosphate => Deoxyinosine. 2'-Deoxyinosine 5'-phosphate + H2O <=> Deoxyinosine + Orthophosphate (R12958, EC 3.1.3.5, 3.1.3.89). Catalysed by 5'/3'-nucleotidase: surE; 5'-nucleotidase: MSPGM_43110.
  Deoxyinosine <=> Hypoxanthine. Deoxyinosine + Orthophosphate <=> Hypoxanthine + 2-Deoxy-D-ribose 1-phosphate (R02748, EC 2.4.2.1). Catalysed by purine-nucleoside phosphorylase: deoD.
  IDP <=> ITP. ATP + IDP <=> ADP + ITP (R00722, EC 2.7.4.6). Catalysed by nucleoside-diphosphate kinase: ndk.
  dAMP <=> dADP. ATP + dAMP <=> ADP + dADP (R01547, EC 2.7.4.3). Catalysed by adenylate kinase: adk.
  dAMP => Deoxyadenosine. dAMP + H2O <=> Deoxyadenosine + Orthophosphate (R02088, EC 3.1.3.5, 3.1.3.89). Catalysed by 5'/3'-nucleotidase: surE; 5'-nucleotidase: MSPGM_43110.
  Deoxyadenosine <=> Adenine. Deoxyadenosine + Orthophosphate <=> Adenine + 2-Deoxy-D-ribose 1-phosphate (R02557, EC 2.4.2.1). Catalysed by purine-nucleoside phosphorylase: deoD.

[Modules complete in this genome]
  Adenine ribonucleotide biosynthesis, IMP => ADP,ATP (M00049)
  Pyrimidine ribonucleotide biosynthesis, UMP => UDP/UTP,CDP/CTP (M00052)
